bg11-EX_photon_e:706.676-1_a_sunrise_30Context_Model (extrevaro/e-merlin): Tyrosine, Tryptophan, and Phenylalanine Metabolism
Organism: an organism or community that the file does not name
19 reactions and 21 genes.
The model file names no subsystems; reactions are grouped by the subsystem or pathway that their identifiers have in BiGG, VMH, KEGG or MetaCyc, so a group may be only a fragment of its pathway.

1. Amidase (AMID3), EC 3.5.1.4
   H2O + Indole 3 acetamide C10H10N2O → Ammonium + Indole 3 acetate C10H8NO2  (cytosol)
   Genes: SGL_RS15160

2. Amidase (AMID2), EC 3.5.1.11, 3.5.1.4
   H2O + 2 Phenylacetamide C8H9NO → Ammonium + Phenylacetic acid  (cytosol)
   Genes: SGL_RS15160

3. 3-deoxy-D-arabino-heptulosonate 7-phosphate synthetase (DDPA), EC 2.5.1.54
   H2O + D-Erythrose 4-phosphate + Phosphoenolpyruvate → Phosphate + 2-Dehydro-3-deoxy-D-arabino-heptonate 7-phosphate  (cytosol)
   Genes: SGL_RS03435

4. 3-dehydroquinate synthase (DHQS), EC 4.2.3.4
   2-Dehydro-3-deoxy-D-arabino-heptonate 7-phosphate → Phosphate + 3-Dehydroquinate  (cytosol)
   Genes: SGL_RS09600

5. 3-dehydroquinate dehydratase, irreversible (DHQTi), EC 4.2.1.10
   3-Dehydroquinate → H2O + 3-Dehydroshikimate  (cytosol)
   Genes: SGL_RS06095

6. Shikimate dehydrogenase (SHK3Dr), EC 1.1.1.25, 1.1.1.282
   H+ + NADPH + 3-Dehydroshikimate → NADP+ + Shikimate  (cytosol)
   Genes: SGL_RS17415

7. Shikimate kinase (SHKK), EC 2.7.1.71
   ATP C10H12N5O13P3 + Shikimate → ADP C10H12N5O10P2 + H+ + Shikimate 5-phosphate  (cytosol)
   Genes: SGL_RS03075

8. 3-phosphoshikimate 1-carboxyvinyltransferase (PSCVT), EC 2.5.1.19
   Phosphoenolpyruvate + Shikimate 5-phosphate → Phosphate + 5-O-(1-Carboxyvinyl)-3-phosphoshikimate  (cytosol)
   Genes: SGL_RS11755

9. Chorismate synthase (CHORS), EC 4.2.3.5
   5-O-(1-Carboxyvinyl)-3-phosphoshikimate → Phosphate + Chorismate  (cytosol)
   Genes: SGL_RS06190

10. Chorismate mutase (CHORM), EC 5.4.99.5
   Chorismate → Prephenate  (cytosol)
   Genes: SGL_RS15675

11. Prephenate dehydrogenase (PPND), EC 1.3.1.12
   NAD+ + Prephenate → NADH + 3-(4-Hydroxyphenyl)pyruvate + CO2  (cytosol)
   Genes: SGL_RS09070

12. Tyrosine transaminase (TYRTA), EC 2.6.1.1, 2.6.1.5, 2.6.1.57
   2-Oxoglutarate + L-Tyrosine ⇌ 3-(4-Hydroxyphenyl)pyruvate + L-Glutamate  (cytosol)
   Genes: SGL_RS08515 or SGL_RS13785 or SGL_RS16530

13. Phenylalanine transaminase (PHETA1), EC 2.6.1.1, 2.6.1.5, 2.6.1.57
   2-Oxoglutarate + L-Phenylalanine ⇌ L-Glutamate + Phenylpyruvate  (cytosol)
   Genes: SGL_RS08515 or SGL_RS13785 or SGL_RS16530

14. Prephenate dehydratase (PPNDH), EC 4.2.1.51, 4.2.1.91
   H+ + Prephenate → H2O + CO2 + Phenylpyruvate  (cytosol)
   Genes: SGL_RS03135

15. Anthranilate synthase (ANS), EC 4.1.3.27
   L-Glutamine + Chorismate → H+ + L-Glutamate + Pyruvate + Anthranilate  (cytosol)
   Genes: SGL_RS02440 and SGL_RS13880

16. Anthranilate phosphoribosyltransferase (ANPRT), EC 2.4.2.18
   5-Phospho-alpha-D-ribose 1-diphosphate + Anthranilate → Diphosphate + N-(5-Phospho-D-ribosyl)anthranilate  (cytosol)
   Genes: SGL_RS07485

17. Phosphoribosylanthranilate isomerase (irreversible) (PRAIi), EC 5.3.1.24
   N-(5-Phospho-D-ribosyl)anthranilate → 1-(2-Carboxyphenylamino)-1-deoxy-D-ribulose 5-phosphate  (cytosol)
   Genes: SGL_RS12060

18. Indole-3-glycerol-phosphate synthase (IGPS), EC 4.1.1.48
   H+ + 1-(2-Carboxyphenylamino)-1-deoxy-D-ribulose 5-phosphate → H2O + CO2 + C'-(3-Indolyl)-glycerol 3-phosphate  (cytosol)
   Genes: SGL_RS16890

19. Tryptophan synthase (indoleglycerol phosphate) (TRPS1), EC 4.2.1.20
   C'-(3-Indolyl)-glycerol 3-phosphate + L-Serine → H2O + Glyceraldehyde 3-phosphate + L-Tryptophan  (cytosol)
   Genes: SGL_RS03395 and SGL_RS16740

Genes: SGL_RS15675, SGL_RS06190, SGL_RS15160, SGL_RS07485, SGL_RS02440, SGL_RS13880, SGL_RS03435, SGL_RS16890, SGL_RS09600, SGL_RS06095, SGL_RS17415, SGL_RS03075, SGL_RS03395, SGL_RS16740, SGL_RS09070, SGL_RS03135, SGL_RS12060, SGL_RS11755, SGL_RS08515, SGL_RS13785, SGL_RS16530